Amino Acids and Derivatives in Bacillus subtilis subsp. subtilis str. 168 (part 6 of 6)
Subsystem of Model Exported from COBRA Toolbox (linnsandvik/Supplementary-data-Master-thesis), a genome-scale metabolic model of Bacillus subtilis subsp. subtilis str. 168. It holds 1742 reactions and 1146 genes.

1273. Butyro-betaine ABC transport
   C11459 [extracellular] + C00001 [cytoplasm] + C00002 [cytoplasm] -> C00009 [cytoplasm] + C00080 [cytoplasm] + C00008 [cytoplasm] + C11459 [cytoplasm]
   Genes: opuAA and opuAB and opuAC

1274. 2-(beta-D-Glucosyl)-sn-glycerol ABC transport
   C11546 [extracellular] + C00001 [cytoplasm] + C00002 [cytoplasm] -> C00009 [cytoplasm] + C00080 [cytoplasm] + C00008 [cytoplasm] + C11546 [cytoplasm]
   Genes: (nupN and nupO and nupP and nupQ) or (msmE and msmF and msmG) or (frlP and frlM and frlN and frlO)

1275. Fe3+-ABC transport, EC 3.6.3.30, 7.2.2.e
   C14819 [extracellular] + C00001 [cytoplasm] + C00002 [cytoplasm] -> C00009 [cytoplasm] + C00080 [cytoplasm] + C00008 [cytoplasm] + C14819 [cytoplasm]
   Genes: (pbtN and pbtO and pbtP and pbtQ) or (feuC and feuB and feuA)

1276. L-Methionine ABC transport, EC 3.6.3.22
   C00073 [extracellular] + C00001 [cytoplasm] + C00002 [cytoplasm] -> C00009 [cytoplasm] + C00080 [cytoplasm] + C00008 [cytoplasm] + C00073 [cytoplasm]
   Genes: (metQ and metP and metN) or (yhcG and yhcH and yhcJ) or (ytrF and ytrE and ytrB)

1277. Biotin ABC transporter
   C00120 [extracellular] + C00001 [cytoplasm] + C00002 [cytoplasm] -> C00009 [cytoplasm] + C00080 [cytoplasm] + C00008 [cytoplasm] + C00120 [cytoplasm]
   Genes: bioY or bioYB

1278. Cysteine uptake, EC 3.6.3.21
   C00097 [extracellular] + C00001 [cytoplasm] + C00002 [cytoplasm] -> C00009 [cytoplasm] + C00080 [cytoplasm] + C00008 [cytoplasm] + C00097 [cytoplasm]
   Genes: yxeO and yxeN and yxeM

1279. rxn05304
   C00491 [extracellular] + C00001 [cytoplasm] + C00002 [cytoplasm] -> C00009 [cytoplasm] + C00080 [cytoplasm] + C00008 [cytoplasm] + C00491 [cytoplasm]
   Genes: yxeO and yxeN and yxeM

1280. H2Ot5
   C00001 [cytoplasm] -> C00001 [extracellular]

1281. beta-D-Glucoside glucohydrolase
   C00001 + C00185 -> 2 C00221  (extracellular)
   Genes: bglH or bglC or gmuD

1282. arsenobetaine transport in via ABC system
   cpd11597 [extracellular] + C00001 [cytoplasm] + C00002 [cytoplasm] -> C00009 [cytoplasm] + C00080 [cytoplasm] + C00008 [cytoplasm] + cpd11597 [cytoplasm]
   Genes: opuAA and opuAB and opuAC

1283. butanesulfonate transport via ABC system
   cpd11596 [extracellular] + C00001 [cytoplasm] + C00002 [cytoplasm] -> C00009 [cytoplasm] + C00080 [cytoplasm] + C00008 [cytoplasm] + cpd11596 [cytoplasm]
   Genes: ssuB and ssuA and ssuC

1284. FMNH2-dependent monooxygenase (butanesulfonate), EC 1.14.14.5
   C00007 + C01847 + cpd11596 -> C00001 + C00061 + C11481 + C01412  (cytoplasm)
   Genes: ssuD

1285. Cobalamin uptake in via ABC transport, EC 3.6.3.33
   C00541 [extracellular] + C00001 [cytoplasm] + C00002 [cytoplasm] -> C00009 [cytoplasm] + C00080 [cytoplasm] + C00008 [cytoplasm] + C00541 [cytoplasm]
   Genes: yvrA and yvrB and yvrC

1286. cadmium transport out via ABC system, EC 3.6.3.3, 3.6.3.46, 3.A.3.-.-
   C00001 [cytoplasm] + C00002 [cytoplasm] + C01413 [cytoplasm] -> C01413 [extracellular] + C00009 [cytoplasm] + C00080 [cytoplasm] + C00008 [cytoplasm]
   Genes: pfeT or cadA

1287. Copper export via ATPase, EC 3.6.3.-, 3.6.3.4, 3.A.3.-.-
   C00001 [cytoplasm] + C00002 [cytoplasm] + C00070 [cytoplasm] -> C00070 [extracellular] + C00009 [cytoplasm] + C00080 [cytoplasm] + C00008 [cytoplasm]
   Genes: cutJ or copA

1288. Dipeptide transport via ABC system (ala-asp), EC 3.6.3.23, 3.A.1.5.-
   cpd11593 [extracellular] + C00001 [cytoplasm] + C00002 [cytoplasm] -> C00009 [cytoplasm] + C00080 [cytoplasm] + C00008 [cytoplasm] + cpd11593 [cytoplasm]
   Genes: dppB and dppC and dppD and dppE

1289. Dipeptide transport via ABC system (gly-glu)
   cpd11592 [extracellular] + C00001 [cytoplasm] + C00002 [cytoplasm] -> C00009 [cytoplasm] + C00080 [cytoplasm] + C00008 [cytoplasm] + cpd11592 [cytoplasm]
   Genes: dppB and dppC and dppD and dppE

1290. Dipeptide transport via ABC system (gly-met), EC 3.6.3.23, 3.A.1.5.-
   cpd11591 [extracellular] + C00001 [cytoplasm] + C00002 [cytoplasm] -> C00009 [cytoplasm] + C00080 [cytoplasm] + C00008 [cytoplasm] + cpd11591 [cytoplasm]
   Genes: dppB and dppC and dppD and dppE

1291. Dipeptide transport via ABC system (met-ala), EC 3.A.1.5.-
   cpd11590 [extracellular] + C00001 [cytoplasm] + C00002 [cytoplasm] -> C00009 [cytoplasm] + C00080 [cytoplasm] + C00008 [cytoplasm] + cpd11590 [cytoplasm]
   Genes: dppB and dppC and dppD and dppE

1292. Dipeptide transport via ABC system (gly-asp), EC 3.6.3.23
   cpd11589 [extracellular] + C00001 [cytoplasm] + C00002 [cytoplasm] -> C00009 [cytoplasm] + C00080 [cytoplasm] + C00008 [cytoplasm] + cpd11589 [cytoplasm]
   Genes: dppB and dppC and dppD and dppE

1293. Dipeptide transport via ABC system (gly-pro-L), EC 3.A.1.5.-
   cpd11588 [extracellular] + C00001 [cytoplasm] + C00002 [cytoplasm] -> C00009 [cytoplasm] + C00080 [cytoplasm] + C00008 [cytoplasm] + cpd11588 [cytoplasm]
   Genes: dppB and dppC and dppD and dppE

1294. Dipeptide transport via ABC system (cgly), EC 3.6.3.23, 3.A.1.5.-
   C01419 [extracellular] + C00001 [cytoplasm] + C00002 [cytoplasm] -> C00009 [cytoplasm] + C00080 [cytoplasm] + C00008 [cytoplasm] + C01419 [cytoplasm]
   Genes: dppB and dppC and dppD and dppE

1295. Dipeptide transport via ABC system (ala-gln), EC 3.6.3.23, 3.A.1.5.-
   cpd11587 [extracellular] + C00001 [cytoplasm] + C00002 [cytoplasm] -> C00009 [cytoplasm] + C00080 [cytoplasm] + C00008 [cytoplasm] + cpd11587 [cytoplasm]
   Genes: dppB and dppC and dppD and dppE

1296. Dipeptide transport via ABC system (ala-glu), EC 3.A.1.5.-
   cpd11586 [extracellular] + C00001 [cytoplasm] + C00002 [cytoplasm] -> C00009 [cytoplasm] + C00080 [cytoplasm] + C00008 [cytoplasm] + cpd11586 [cytoplasm]
   Genes: dppB and dppC and dppD and dppE

1297. Dipeptide transport via ABC system (ala-gly), EC 3.6.3.23, 3.A.1.5.-
   cpd11585 [extracellular] + C00001 [cytoplasm] + C00002 [cytoplasm] -> C00009 [cytoplasm] + C00080 [cytoplasm] + C00008 [cytoplasm] + cpd11585 [cytoplasm]
   Genes: dppB and dppC and dppD and dppE

1298. Dipeptide transport via ABC system (ala-his), EC 3.6.3.23, 3.A.1.5.-
   cpd11584 [extracellular] + C00001 [cytoplasm] + C00002 [cytoplasm] -> C00009 [cytoplasm] + C00080 [cytoplasm] + C00008 [cytoplasm] + cpd11584 [cytoplasm]
   Genes: dppB and dppC and dppD and dppE

1299. Dipeptide transport via ABC system (ala-leu), EC 3.6.3.23, 3.A.1.5.-
   cpd11583 [extracellular] + C00001 [cytoplasm] + C00002 [cytoplasm] -> C00009 [cytoplasm] + C00080 [cytoplasm] + C00008 [cytoplasm] + cpd11583 [cytoplasm]
   Genes: dppB and dppC and dppD and dppE

1300. Dipeptide transport via ABC system (ala-thr), EC 3.A.1.5.-
   cpd11582 [extracellular] + C00001 [cytoplasm] + C00002 [cytoplasm] -> C00009 [cytoplasm] + C00080 [cytoplasm] + C00008 [cytoplasm] + cpd11582 [cytoplasm]
   Genes: dppB and dppC and dppD and dppE

1301. Dipeptide transport via ABC system (gly-asn), EC 3.A.1.5.-
   cpd11581 [extracellular] + C00001 [cytoplasm] + C00002 [cytoplasm] -> C00009 [cytoplasm] + C00080 [cytoplasm] + C00008 [cytoplasm] + cpd11581 [cytoplasm]
   Genes: dppB and dppC and dppD and dppE

1302. Dipeptide transport via ABC system (gly-gln), EC 3.6.3.23, 3.A.1.5.-
   cpd11580 [extracellular] + C00001 [cytoplasm] + C00002 [cytoplasm] -> C00009 [cytoplasm] + C00080 [cytoplasm] + C00008 [cytoplasm] + cpd11580 [cytoplasm]
   Genes: dppB and dppC and dppD and dppE

1303. Djenkolate transporter via ABC system
   C08275 [extracellular] + C00001 [cytoplasm] + C00002 [cytoplasm] -> C00009 [cytoplasm] + C00080 [cytoplasm] + C00008 [cytoplasm] + C08275 [cytoplasm]

1304. Deoxyribose transport via ABC system, EC 3.6.3.17
   C01801 [extracellular] + C00001 [cytoplasm] + C00002 [cytoplasm] -> C00009 [cytoplasm] + C00080 [cytoplasm] + C00008 [cytoplasm] + C01801 [cytoplasm]
   Genes: rbsD and rbsA and rbsC and rbsB

1305. Deoxyribokinase
   C00002 + C01801 -> C00008 + C00673  (cytoplasm)
   Genes: rbsK

1306. ecotine transport in via ABC system
   C06231 [extracellular] + C00001 [cytoplasm] + C00002 [cytoplasm] -> C00009 [cytoplasm] + C00080 [cytoplasm] + C00008 [cytoplasm] + C06231 [cytoplasm]
   Genes: opuCD and opuCC and opuCB and opuCA

1307. ethanesulfonate transport via ABC system
   cpd11579 [extracellular] + C00001 [cytoplasm] + C00002 [cytoplasm] -> C00009 [cytoplasm] + C00080 [cytoplasm] + C00008 [cytoplasm] + cpd11579 [cytoplasm]
   Genes: ssuB and ssuA and ssuC

1308. FMNH2-dependent monooxygenase (ethanesulfonate)
   C00007 + C01847 + cpd11579 -> C00001 + C00061 + C00084 + C11481  (cytoplasm)
   Genes: ssuD

1309. iron (II) transport via ABC system
   C14818 [extracellular] + C00001 [cytoplasm] + C00002 [cytoplasm] -> C00009 [cytoplasm] + C00080 [cytoplasm] + C00008 [cytoplasm] + C14818 [cytoplasm]
   Genes: (feuC and feuB and feuA) or (pbtN and pbtO and pbtP and pbtQ)

1310. iron (III) dicitrate transport via ABC system
   2 C00158 [extracellular] + C14819 [extracellular] + C00001 [cytoplasm] + C00002 [cytoplasm] -> C00009 [cytoplasm] + C00080 [cytoplasm] + C00008 [cytoplasm] + 2 C00158 [cytoplasm] + C14819 [cytoplasm]
   Genes: (sxzY and sxzZ and sxzA) or feuV

1311. Ferroxamine transport via ABC system
   C07597 [extracellular] + C00001 [cytoplasm] + C00002 [cytoplasm] -> C00009 [cytoplasm] + C00080 [cytoplasm] + C00008 [cytoplasm] + C07597 [cytoplasm]
   Genes: fhuC and fhuG and fhuB and fhuD

1312. gamma-butyrobetaine transport in via ABC system
   C01181 [extracellular] + C00001 [cytoplasm] + C00002 [cytoplasm] -> C00009 [cytoplasm] + C00080 [cytoplasm] + C00008 [cytoplasm] + C01181 [cytoplasm]
   Genes: opuAA and opuAB and opuAC

1313. hexanesulfonate transport via ABC system
   cpd11578 [extracellular] + C00001 [cytoplasm] + C00002 [cytoplasm] -> C00009 [cytoplasm] + C00080 [cytoplasm] + C00008 [cytoplasm] + cpd11578 [cytoplasm]
   Genes: ssuB and ssuA and ssuC

1314. FMN-dependent monooxygenase (hexanesulfonate)
   C00007 + C01847 + cpd11578 -> C00001 + C00061 + C11481 + cpd15611  (cytoplasm)
   Genes: ssuD

1315. Isethionate transport via ABC system
   C05123 [extracellular] + C00001 [cytoplasm] + C00002 [cytoplasm] -> C00009 [cytoplasm] + C00080 [cytoplasm] + C00008 [cytoplasm] + C05123 [cytoplasm]
   Genes: ssuB and ssuA and ssuC

1316. FMNH2-dependent monooxygenase, EC 1.14.14.5
   C00007 + C01847 + C05123 -> C00001 + C00061 + C11481 + C00266  (cytoplasm)
   Genes: ssuD

1317. lanthionine transport via ABC system
   cpd11577 [extracellular] + C00001 [cytoplasm] + C00002 [cytoplasm] -> C00009 [cytoplasm] + C00080 [cytoplasm] + C00008 [cytoplasm] + cpd11577 [cytoplasm]

1318. Lactose transport out via ABC system, EC 3.6.3.18
   C00243 [extracellular] + C00001 [cytoplasm] + C00002 [cytoplasm] -> C00009 [cytoplasm] + C00080 [cytoplasm] + C00008 [cytoplasm] + C00243 [cytoplasm]
   Genes: (yesO and rhgP and rhgQ) or lplB

1319. cysteate transport via ABC system
   C00506 [extracellular] + C00001 [cytoplasm] + C00002 [cytoplasm] -> C00009 [cytoplasm] + C00080 [cytoplasm] + C00008 [cytoplasm] + C00506 [cytoplasm]
   Genes: ssuB and ssuA and ssuC

1320. lipoic acid transport via ABC system
   C00725 [extracellular] + C00001 [cytoplasm] + C00002 [cytoplasm] -> C00009 [cytoplasm] + C00080 [cytoplasm] + C00008 [cytoplasm] + C00725 [cytoplasm]

1321. Maltotriose transport via ABC system, EC 3.6.3.18
   C01835 [extracellular] + C00001 [cytoplasm] + C00002 [cytoplasm] -> C00009 [cytoplasm] + C00080 [cytoplasm] + C00008 [cytoplasm] + C01835 [cytoplasm]

1322. molybdate transport via ABC system, EC 3.6.3.29, 3.A.1.8.-
   C06232 [extracellular] + C00001 [cytoplasm] + C00002 [cytoplasm] -> C00009 [cytoplasm] + C00080 [cytoplasm] + C00008 [cytoplasm] + C06232 [cytoplasm]
   Genes: yvgK and modA and modB

1323. MOPS transport via ABC system
   cpd11575 [extracellular] + C00001 [cytoplasm] + C00002 [cytoplasm] -> C00009 [cytoplasm] + C00080 [cytoplasm] + C00008 [cytoplasm] + cpd11575 [cytoplasm]
   Genes: ssuB and ssuA and ssuC

1324. methanesulfonate transport via ABC system
   C11145 [extracellular] + C00001 [cytoplasm] + C00002 [cytoplasm] -> C00009 [cytoplasm] + C00080 [cytoplasm] + C00008 [cytoplasm] + C11145 [cytoplasm]
   Genes: ssuB and ssuA and ssuC

1325. FMNH2-dependent monooxygenase (methanesulfonate), EC 1.14.14.34
   C00007 + C01847 + C11145 -> C00001 + C00061 + C00067 + C11481  (cytoplasm)
   Genes: ssuD

1326. diphosphate transport in via ABC system
   C00013 [extracellular] + C00001 [cytoplasm] + C00002 [cytoplasm] -> C00013 [cytoplasm] + C00009 [cytoplasm] + C00080 [cytoplasm] + C00008 [cytoplasm]

1327. Puromycin efflux  via ABC system, EC 3.6.3.44
   C00001 [cytoplasm] + C00002 [cytoplasm] + C01610 [cytoplasm] -> C01610 [extracellular] + C00009 [cytoplasm] + C00080 [cytoplasm] + C00008 [cytoplasm]
   Genes: mdr

1328. sulfoacetate transport via ABC system
   C14179 [extracellular] + C00001 [cytoplasm] + C00002 [cytoplasm] -> C00009 [cytoplasm] + C00080 [cytoplasm] + C00008 [cytoplasm] + C14179 [cytoplasm]
   Genes: ssuB and ssuA and ssuC

1329. FMNH2-dependent monooxygenase (sulfoacetate)
   C00007 + C01847 + C14179 -> C00001 + C00061 + C00048 + C11481  (cytoplasm)
   Genes: ssuD

1330. thioglycolate transport via ABC system
   C02086 [extracellular] + C00001 [cytoplasm] + C00002 [cytoplasm] -> C00009 [cytoplasm] + C00080 [cytoplasm] + C00008 [cytoplasm] + C02086 [cytoplasm]

1331. Glycerophosphodiester phosphodiesterase (Glycerophosphoglycerol), EC 3.1.4.46
   C00001 + C03274 <-> C00093 + C00116  (cytoplasm)
   Genes: glpQA or yhdW or glpQ

1332. ATP:glycerol 3-phosphotransferase
   C00002 + C00116 -> C00008 + C00093  (cytoplasm)
   Genes: glpK

1333. glycerol-3-phosphate dehydrogenase (menaquinone 7), EC 1.1.99.5
   C00093 + cpd11606 -> C00111 + C00828  (cytoplasm)
   Genes: glpD

1334. glycerol transport in/out via diffusion reversible
   C00116 [cytoplasm] <-> C00116 [extracellular]
   Genes: glpF

1335. palmitoyl-cardiolipin synthase
   2 cpd15538 <-> C00116 + cpd15791  (cytoplasm)
   Genes: clsA or clsC

1336. myristoyl-cardiolipin synthase
   2 cpd15536 <-> C00116 + cpd15792  (cytoplasm)
   Genes: clsA or clsC

1337. stearoyl-cardiolipin synthase
   2 cpd15540 <-> C00116 + cpd15793  (cytoplasm)
   Genes: clsA or clsC

1338. isoheptadecanoyl-cardiolipin synthase
   2 cpd15722 <-> C00116 + cpd15794  (cytoplasm)
   Genes: clsA or clsC

1339. anteisoheptadecanoyl-cardiolipin synthase
   2 cpd15723 <-> C00116 + cpd15795  (cytoplasm)
   Genes: clsA or clsC

1340. isotetradecanoyl-cardiolipin synthase
   2 cpd15724 <-> C00116 + cpd15796  (cytoplasm)
   Genes: clsA or clsC

1341. isopentadecanoyl-cardiolipin synthase
   2 cpd15725 <-> C00116 + cpd15797  (cytoplasm)
   Genes: clsA or clsC

1342. anteisopentadecanoyl-cardiolipin synthase
   2 cpd15726 <-> C00116 + cpd15798  (cytoplasm)
   Genes: clsA or clsC

1343. isohexadecanoyl-cardiolipin synthase
   2 cpd15727 <-> C00116 + cpd15799  (cytoplasm)
   Genes: clsA or clsC

1344. nucleoside-triphosphatase (dITP), EC 3.6.1.15
   C00001 + C01345 -> C00009 + C00080 + C01344  (cytoplasm)
   Genes: rdgB

1345. nucleoside-triphosphatase (XTP), EC 3.6.1.-, 3.6.1.15
   C00001 + C00700 -> C00009 + C00080 + C01337  (cytoplasm)
   Genes: rdgB

1346. phosphatidylglycerol phosphate phosphatase (n-C14:0), EC 3.1.3.27
   C00001 + cpd15543 -> C00009 + C00080 + cpd15536  (cytoplasm)

1347. phosphatidylglycerol phosphate phosphatase (n-C16:0), EC 3.1.3.27
   C00001 + cpd15545 -> C00009 + C00080 + cpd15538  (cytoplasm)

1348. phosphatidylglycerol phosphate phosphatase (n-C18:0), EC 3.1.3.27
   C00001 + cpd15547 -> C00009 + C00080 + cpd15540  (cytoplasm)

1349. UDP-N-acetyl-D-galactosamine pyrophosphohydrolase (periplasm), EC 3.6.1.45
   C00001 + C00203 -> C00105 + cpd15390  (cytoplasm)
   Genes: yunD

1350. UDP-N-acetyl-D-glucosamine pyrophosphohydrolase (periplasm), EC 3.6.1.45
   C00001 + C00043 -> C00105 + C04501  (cytoplasm)
   Genes: yunD

1351. UDPgalactose pyrophosphohydrolase, EC 3.6.1.45
   C00001 + C00052 -> C00105 + C00446  (cytoplasm)
   Genes: yunD

1352. UDP-D-glucuronate pyrophosphohydrolase (periplasm), EC 3.6.1.45
   C00001 + C00167 -> C00105 + C05385  (cytoplasm)
   Genes: yunD

1353. Salicin 6-phosphate glucohydrolase
   C00001 + C06188 -> C00668 + C02323  (cytoplasm)
   Genes: bglA

1354. rxn10072
   cpd15471 [extracellular] + C00001 [cytoplasm] + C00002 [cytoplasm] -> C00009 [cytoplasm] + C00080 [cytoplasm] + C00008 [cytoplasm] + cpd15471 [cytoplasm]
   Genes: opuAA and opuAB and opuAC

1355. proline betaine transport in via ABC system
   C10172 [extracellular] + C00001 [cytoplasm] + C00002 [cytoplasm] -> C00009 [cytoplasm] + C00080 [cytoplasm] + C00008 [cytoplasm] + C10172 [cytoplasm]
   Genes: opuAA and opuAB and opuAC

1356. isoheptadecanoyl-Phosphatidylglycerophosphate phosphohydrolase, EC 3.1.3.27
   C00001 + cpd15716 -> C00009 + C00080 + cpd15722  (cytoplasm)

1357. anteisoheptadecanoyl-Phosphatidylglycerophosphate phosphohydrolase, EC 3.1.3.27
   C00001 + cpd15717 -> C00009 + C00080 + cpd15723  (cytoplasm)

1358. isotetradecanoyl-Phosphatidylglycerophosphate phosphohydrolase, EC 3.1.3.27
   C00001 + cpd15718 -> C00009 + C00080 + cpd15724  (cytoplasm)

1359. isopentadecanoyl-Phosphatidylglycerophosphate phosphohydrolase, EC 3.1.3.27
   C00001 + cpd15719 -> C00009 + C00080 + cpd15725  (cytoplasm)

1360. anteisopentadecanoyl-Phosphatidylglycerophosphate phosphohydrolase, EC 3.1.3.27
   C00001 + cpd15720 -> C00009 + C00080 + cpd15726  (cytoplasm)

1361. isohexadecanoyl-Phosphatidylglycerophosphate phosphohydrolase, EC 3.1.3.27
   C00001 + cpd15721 -> C00009 + C00080 + cpd15727  (cytoplasm)

1362. Mercury (Hg+2) ABC transporter
   C00001 [cytoplasm] + C00002 [cytoplasm] + C00703 [cytoplasm] -> C00703 [extracellular] + C00009 [cytoplasm] + C00080 [cytoplasm] + C00008 [cytoplasm]
   Genes: cadA or pfeT

1363. Lead (Pb+2) ABC transporter
   C00001 [cytoplasm] + C00002 [cytoplasm] + C06696 [cytoplasm] -> C06696 [extracellular] + C00009 [cytoplasm] + C00080 [cytoplasm] + C00008 [cytoplasm]
   Genes: cadA or pfeT

1364. glycine transport via ABC system, EC 3.6.3.21
   C00037 [extracellular] + C00001 [cytoplasm] + C00002 [cytoplasm] -> C00009 [cytoplasm] + C00080 [cytoplasm] + C00008 [cytoplasm] + C00037 [cytoplasm]
   Genes: opuAA and opuAB and opuAC

1365. (2R)-O-phospho-3-sulfolactate sulfo-lyase
   C11536 <-> C00074 + C11481  (cytoplasm)
   Genes: slpS

1366. trehalose transport via PEP:Pyr PTS
   C01083 [extracellular] + C00074 [cytoplasm] -> C00022 [cytoplasm] + C00689 [cytoplasm]
   Genes: ptsH and ptsI and treP

1367. Glucose-phosphotransferase (PTS) system
   C00267 [extracellular] + C00074 [cytoplasm] -> C00022 [cytoplasm] + C00668 [cytoplasm]
   Genes: (ptsG and ptsH and ptsI) or (malP and ptsH and ptsI) or (murP and ptsH and ptsI) or (ptsJ and ptsH and ptsI) or (ypqE and ptsH and ptsI)

1368. N-Acetyl-D-glucosamine transport via PEP:Pyr PTS
   C00140 [extracellular] + C00074 [cytoplasm] -> C00022 [cytoplasm] + C00357 [cytoplasm]
   Genes: ptsH and ptsI and nagP

1369. arbutin transport via PEP:Pyr PTS
   C06186 [extracellular] + C00074 [cytoplasm] -> C00022 [cytoplasm] + C06187 [cytoplasm]
   Genes: ptsH and ptsI and bglP

1370. cellobiose transport via PEP:Pyr PTS
   C00185 [extracellular] + C00074 [cytoplasm] -> C00022 [cytoplasm] + C04534 [cytoplasm]
   Genes: (ywbA and licA and licB) or (licA and licC and licB) or (gmuB and gmuA and gmuC)

1371. D-fructose transport via PEP:Pyr PTS
   C00095 [extracellular] + C00074 [cytoplasm] -> C00022 [cytoplasm] + C01094 [cytoplasm]
   Genes: (ptsH and fruA and levG) or (ptsH and levG and levF and levE and levD)

1372. ATP:D-fructose-1-phosphate 6-phosphotransferase
   C00002 + C01094 -> C00008 + C05378  (cytoplasm)
   Genes: fruK

1373. Galactitol transport via PEP:Pyr PTS
   C01697 [extracellular] + C00074 [cytoplasm] -> C00022 [cytoplasm] + C06311 [cytoplasm]

1374. D-glucosamine transport via PEP:Pyr PTS
   C00329 [extracellular] + C00074 [cytoplasm] -> C00022 [cytoplasm] + C00352 [cytoplasm]
   Genes: ptsH and ptsI and gamP

1375. D-Glucosamine 1-phosphate 1,6-phosphomutase
   C06156 <-> C00352  (cytoplasm)
   Genes: glmM

1376. D-glucosamine 6-phosphate reversible uniport
   C00352 [extracellular] <-> C00352 [cytoplasm]

1377. maltose transport via PEP:Pyr PTS
   C00208 [extracellular] + C00074 [cytoplasm] -> C00022 [cytoplasm] + C02995 [cytoplasm]
   Genes: ptsH and ptsI and malP

1378. D-mannose transport via PEP:Pyr PTS
   C00159 [extracellular] + C00074 [cytoplasm] -> C00022 [cytoplasm] + C00275 [cytoplasm]
   Genes: manP and ptsH and ptsI

1379. mannitol transport via PEP:Pyr PTS
   C00392 [extracellular] + C00074 [cytoplasm] -> C00022 [cytoplasm] + C00644 [cytoplasm]
   Genes: ptsH and ptsI and mtlA

1380. salicin transport via PEP:Pyr PTS
   C01451 [extracellular] + C00074 [cytoplasm] -> C00022 [cytoplasm] + C06188 [cytoplasm]
   Genes: ptsH and ptsI and bglP

1381. sucrose transport via PEP:Pyr PTS
   C00089 [extracellular] + C00074 [cytoplasm] -> C00022 [cytoplasm] + C16688 [cytoplasm]
   Genes: ptsH and ptsI and sacP

1382. APSPTi
   C00224 + C00342 -> C00020 + C11481 + C00343  (cytoplasm)
   Genes: cysH or yitB

1383. nitrite transport out via proton antiport
   C00080 [extracellular] + C00088 [cytoplasm] -> C00088 [extracellular] + C00080 [cytoplasm]
   Genes: narK

1384. ornithine transport in via proton symport
   C00077 [extracellular] + C00080 [extracellular] -> C00080 [cytoplasm] + C00077 [cytoplasm]
   Genes: lysP

1385. D-Mannosamine transport in via proton symport
   C00080 [extracellular] + C03570 [extracellular] -> C00080 [cytoplasm] + C03570 [cytoplasm]

1386. Thiamine transport in via proton symport
   C00080 [extracellular] + C00378 [extracellular] -> C00080 [cytoplasm] + C00378 [cytoplasm]
   Genes: pucI or pbuG or pbuO

1387. ATP:thiamin-phosphate phosphotransferase
   C00002 + C01081 -> C00068 + C00008  (cytoplasm)
   Genes: thiL

1388. Potassium uptake, EC 1.A.1.-.-
   C00238 [extracellular] <-> C00238 [cytoplasm]
   Genes: mscT or mscC

1389. D-glucarate hydro-lyase
   C00818 -> C00001 + C03921  (cytoplasm)
   Genes: gudD

1390. rxn04454
   C00885 -> C00022 + C00805  (cytoplasm)
   Genes: splB

1391. trans,trans-Farnesyl-diphosphate:isopentenyl-diphosphate
   C00129 + C00448 -> C00013 + C00353  (cytoplasm)
   Genes: hepT and hepS

1392. Geranylgeranyl-diphosphate:geranylgeranyl-diphosphate
   2 C00353 -> C00013 + C03427  (cytoplasm)
   Genes: farP

1393. prephytoene diphosphate:geranylgeranyl-diphosphate
   C03427 -> C00013 + C05421  (cytoplasm)
   Genes: farP

1394. prephytoene diphosphate:geranylgeranyl-diphosphate
   C03427 -> C00013 + C05413  (cytoplasm)
   Genes: farP

1395. GGTT
   C00129 + C00353 -> C00013 + C04217  (cytoplasm)
   Genes: hepT and hepS

1396. PPTT
   C00129 + C04217 -> C00013 + C01230  (cytoplasm)
   Genes: hepT and hepS

1397. trans-hexaprenyltranstransferase
   C00129 + C01230 -> C00013 + C04216  (cytoplasm)
   Genes: hepT and hepS

1398. ATP:L-arginine N-phosphotransferase
   C00002 + C00062 -> C00080 + C00008 + C05945  (cytoplasm)

1399. L-Arginine:tRNA(Arg) ligase (AMP-forming)
   C00002 + C00062 + C01636 -> C00013 + C00020 + C02163  (cytoplasm)
   Genes: argS

1400. (S)-4-Amino-5-oxopentanoate 4,5-aminomutase
   C00430 <-> C03741  (cytoplasm)
   Genes: hemL or gsaB

1401. (R)-2,3-Dihydroxy-3-methylbutanoate hydro-lyase
   C04039 -> C00001 + C00141  (cytoplasm)
   Genes: ilvD

1402. Acetyl-CoA:carbon-dioxide ligase (ADP-forming)
   C00024 + C04419 <-> C00083 + C06250  (cytoplasm)
   Genes: accD and accA

1403. biotin-carboxyl-carrier-protein:carbon-dioxide ligase (ADP-forming)
   C00002 + C00288 + C06250 -> C00009 + C00080 + C00008 + C04419  (cytoplasm)
   Genes: accB and accC and birA

1404. Acetyl-CoA:D-glucosamine-1-phosphate N-acetyltransferase
   C00024 + C06156 -> C00080 + C00010 + C04501  (cytoplasm)
   Genes: glmU

1405. Acetyl-CoA:N-hydroxyarylamine O-acetyltransferase
   C00024 + C02720 -> C00010 + C16684  (cytoplasm)
   Genes: yvcN

1406. acetyl-CoA:demethylphosphinothricin N-acetyltransferase
   C00024 + C17962 -> C00010 + C17949  (cytoplasm)
   Genes: ywnH

1407. Spermidine acetyltransferase, EC 2.3.1.57
   C00024 + C00315 -> C00080 + C00010 + C00612  (cytoplasm)
   Genes: bltD

1408. Spermidine acetyltransferase (spermine), EC 2.3.1.57
   2 C00024 + C00750 -> 2 C00080 + 2 C00010 + C03413  (cytoplasm)
   Genes: bltD

1409. T00251
   C00810 [extracellular] <-> C00810 [cytoplasm]

1410. T00252
   C01769 [extracellular] <-> C01769 [cytoplasm]

1411. h2s transport (diffusion)
   C00283 [extracellular] <-> C00283 [cytoplasm]

1412. Sucrose glucosylmutase
   C00089 <-> C01742  (cytoplasm)

1413. T00249
   C06892 [extracellular] <-> C06892 [cytoplasm]

1414. L-Glutamate-5-semialdehyde:NADP+ 5-oxidoreductase (phosphorylationg)
   C00005 + C03287 -> C00009 + C00006 + C01165  (cytoplasm)
   Genes: proA

1415. (S)-2-Aceto-2-hydroxybutanoate:NADP+ oxidoreductase (isomerizing)
   C06006 <-> C14463  (cytoplasm)
   Genes: ilvC

1416. L-Serine:tRNA(Ser) ligase (AMP-forming)
   C00002 + C00065 + C01650 -> C00013 + C00020 + C02553  (cytoplasm)
   Genes: serS

1417. rxn11747
   C00002 + C00065 + C16636 -> C00013 + C00020 + C06481  (cytoplasm)
   Genes: serS

1418. Phosphatidylserine syntase (n-C14:0), EC 2.7.8.8
   C00065 + cpd15423 -> C00080 + C00055 + cpd15553  (cytoplasm)
   Genes: pssA

1419. ATP:(d)GMP phosphotransferase
   C00002 + C00362 -> C00008 + C00361  (cytoplasm)
   Genes: gmk

1420. D-erythro-1-(Imidazol-4-yl)glycerol 3-phosphate hydro-lyase
   C04666 -> C00001 + C01267  (cytoplasm)
   Genes: hisB

1421. Orotidine-5'-phosphate:pyrophosphate phosphoribosyltransferase
   C00119 + C00295 -> C00013 + C01103  (cytoplasm)
   Genes: pyrE

1422. T00248
   C00246 [extracellular] <-> C00246 [cytoplasm]

1423. Urea transport via facilitate diffusion
   C00086 [extracellular] <-> C00086 [cytoplasm]

1424. dTDPglucose 4,6-hydro-lyase
   C00842 -> C00001 + C11907  (cytoplasm)
   Genes: spsJ

1425. dTDP-4-dehydro-6-deoxy-D-glucose 3,5-epimerase
   C11907 <-> C00688  (cytoplasm)
   Genes: spsL

1426. L-Isoleucine:tRNA(Ile) ligase (AMP-forming)
   C00002 + C00407 + C01644 -> C00013 + C00020 + C03127  (cytoplasm)
   Genes: ileS

1427. L-Leucine:tRNA(Leu) ligase (AMP-forming)
   C00002 + C00123 + C01645 -> C00013 + C00020 + C02047  (cytoplasm)
   Genes: leuS

1428. Selenomethionine:tRNAMet ligase (AMP-forming)
   C00002 + C01647 + C05335 -> C00013 + C00020 + C05336  (cytoplasm)
   Genes: metS

1429. L-Tryptophan -tRNA(Trp) ligase (AMP-forming)
   C00002 + C00078 + C01652 -> C00013 + C00020 + C03512  (cytoplasm)
   Genes: trpS

1430. L-Tyrosine:tRNA(Tyr) ligase (AMP-forming)
   C00002 + C00082 + C00787 -> C00013 + C00020 + C02839  (cytoplasm)
   Genes: tyrS or tyrZ

1431. L-Valine:tRNAVal ligase (AMP-forming)
   C00002 + C00183 + C01653 -> C00013 + C00020 + C02554  (cytoplasm)
   Genes: valS

1432. UDPglucose 4-epimerase
   C00029 <-> C00052  (cytoplasm)
   Genes: galE

1433. UDP-N-acetyl-D-glucosamine 4-epimerase
   C00043 <-> C00203  (cytoplasm)
   Genes: galE or ytcB

1434. UDP-N-acetyl-D-glucosamine 2-epimerase
   C00043 <-> C01170  (cytoplasm)
   Genes: mnaA

1435. UDPglucose 4,6-hydro-lyase
   C00029 -> C00001 + C04089  (cytoplasm)
   Genes: spsMn

1436. ATP:nicotinamide-nucleotide adenylyltransferase
   C00002 + C00455 -> C00013 + C00003  (cytoplasm)
   Genes: nadD

1437. Glycogen transport in
   C00182 [extracellular] <-> C00182 [cytoplasm]

1438. 1,4-alpha-glucan branching enzyme, EC 2.4.1.18
   C00718 <-> C00182  (cytoplasm)
   Genes: glgB

1439. Succinyl-CoA:L-homoserine O-succinyltransferase
   C00091 + C00263 -> C00010 + C01118  (cytoplasm)
   Genes: metAA

1440. Superoxide:superoxide oxidoreductase
   2 C00704 -> C00027 + C00007  (cytoplasm)
   Genes: sodF or sodC or sodA

1441. (S)-Dihydroorotate:oxygen oxidoreductase
   C00007 + C00337 -> C00027 + C00295  (cytoplasm)
   Genes: pyrK and pyrD

1442. 2-Methylpropanoyl-CoA:oxygen 2,3-oxidoreductase, EC 1.3.99.2
   C00007 + 2 C00630 -> 2 C00001 + 2 C03460  (cytoplasm)
   Genes: mmgC

1443. (S)-2-methylbutanoyl-CoA:oxygen 2,3-oxidoreductase, EC 1.3.99.2
   C00007 + 2 C15980 -> 2 C00001 + 2 C03345  (cytoplasm)
   Genes: mmgC

1444. O2 transport via diffusion
   C00007 [extracellular] <-> C00007 [cytoplasm]

1445. D-Altronate hydro-lyase
   C00817 -> C00001 + C00204  (cytoplasm)
   Genes: uxaA

1446. 2-Aminoadipate 6-semialdehyde
   C04076 -> C00001 + C00080 + C00450  (cytoplasm)

1447. 6-Amino-2-oxohexanoate cyclation
   C03239 -> C00001 + C00080 + C04092  (cytoplasm)

1448. rxn03012
   C03871 -> C00001 + C00080 + C03972  (cytoplasm)

1449. 5-Dehydro-4-deoxy-D-glucuronate ketol-isomerase
   C04053 <-> C04349  (cytoplasm)
   Genes: kduI

1450. (R)-2,3-Dihydroxy-3-methylpentanoate hydro-lyase
   C06007 -> C00001 + C00671  (cytoplasm)
   Genes: ilvD

1451. 2-Hydroxy-5-methyl-cis,cis-muconate 2-Oxo-5-methyl-cis-muconate
   C07478 <-> C07479  (cytoplasm)
   Genes: hmtB

1452. D-mannonate hydro-lyase
   C00514 -> C00001 + C00204  (cytoplasm)
   Genes: uxuA

1453. 2-succinyl-6-hydroxy-2,4-cyclohexadiene-1-carboxylate synthase
   C16519 -> C00022 + C05817  (cytoplasm)
   Genes: menH

1454. FE3t4
   C14819 [extracellular] -> C14819 [cytoplasm]
   Genes: efeB and efeM

1455. L-arabinitol transport via passive diffusion
   C00532 [extracellular] <-> C00532 [cytoplasm]

1456. antimonite  transporter via uniport, EC 2.A.59.-.-
   cpd11598 [cytoplasm] <-> cpd11598 [extracellular]

1457. D-arabinose reversible transport
   C00216 [extracellular] <-> C00216 [cytoplasm]

1458. D-Arabinose ketol-isomerase
   C00216 <-> C00309  (cytoplasm)

1459. ATP:D-ribulose 5-phosphotransferase
   C00002 + C00309 -> C00008 + C00199  (cytoplasm)
   Genes: araB

1460. Arsenate transporter
   cpd01048 [cytoplasm] -> cpd01048 [extracellular]
   Genes: arsB or ywrK or arsF

1461. magnesium transport in/out via permease (no H+), EC 1.A.35.-.-
   C00305 [extracellular] -> C00305 [cytoplasm]
   Genes: mgtE or yqxL or yfjQ

1462. L-sorbose reversible transport
   C00247 [extracellular] <-> C00247 [cytoplasm]

1463. L-alanyl-gamma-glutamate epimerase, EC 5.1.1.-, 5.1.1.20
   cpd15385 <-> cpd15388  (cytoplasm)
   Genes: aeeB

1464. L-sorbitol transport via passive diffusion
   C01722 [extracellular] <-> C01722 [cytoplasm]
   Genes: gutP

1465. dihydroxy-acid dehydratase (2,3-dihydroxy-3-methylpentanoate), EC 4.2.1.9
   C06007 -> C00001 + C06008  (cytoplasm)
   Genes: ilvD

1466. cobalt transport in/out via permease (no H+)
   C00175 [extracellular] -> C00175 [cytoplasm]
   Genes: yfjQ or yqxL

1467. Phenethylamine transport in via proton symport
   C05332 [extracellular] <-> C05332 [cytoplasm]

1468. Generic lipid content reaction
   cpd16488 -> 5.78e-05 cpd15536 + 5.33e-05 cpd15538 + 4.95e-05 cpd15540 + 6.06e-05 cpd15529 + 5.57e-05 cpd15531 + 5.15e-05 cpd15533 + 5.35e-05 cpd15696 + 5.33e-05 cpd15727 + 2.85e-05 cpd15799 + 5.35e-05 cpd15695 + 6.06e-05 cpd15697 + 5.8e-05 cpd15698 + 5.8e-05 cpd15699 + 5.57e-05 cpd15700 + 5.14e-05 cpd15722 + 5.14e-05 cpd15723 + 5.78e-05 cpd15724 + 5.55e-05 cpd15725 + 5.55e-05 cpd15726 + 2.85e-05 cpd15791 + 3.11e-05 cpd15792 + 2.63e-05 cpd15793 + 2.74e-05 cpd15794 + 2.74e-05 cpd15795 + 2.97e-05 cpd15797 + 2.97e-05 cpd15798  (cytoplasm)

1469. T00245
   C00898 [extracellular] <-> C00898 [cytoplasm]

1470. T00247
   C01613 [extracellular] <-> C01613 [cytoplasm]

1471. T00250
   cpd16500 [extracellular] <-> cpd16500 [cytoplasm]

1472. T00253
   C19891 [extracellular] <-> C19891 [cytoplasm]

1473. T00254
   C06153 [extracellular] <-> C06153 [cytoplasm]

1474. UDPglucuronate 5'-epimerase
   C00167 <-> C02330  (cytoplasm)
   Genes: ytcB

1475. ATP:thymidine 5'-phosphotransferase
   C00002 + C00214 -> C00008 + C00364  (cytoplasm)
   Genes: tdk

1476. ATP:D-glucose 6-phosphotransferase
   C00002 + C00221 -> C00008 + C01172  (cytoplasm)
   Genes: glcK

1477. ATP:CMP phosphotransferase
   C00002 + C00239 -> C00008 + C00705  (cytoplasm)
   Genes: cmk

1478. ATP:L-homoserine O-phosphotransferase
   C00002 + C00263 -> C00008 + C01102  (cytoplasm)
   Genes: thrB

1479. ATP:Sedoheptulose 7-phosphate 1-phosphotransferase
   C00002 + C05382 -> C00008 + C00447  (cytoplasm)
   Genes: pfkA

1480. Propanoyl-CoA:carbon-dioxide ligase (ADP-forming)
   C00002 + C00288 + C00100 -> C00009 + C00080 + C00008 + C00683  (cytoplasm)
   Genes: yqjD

1481. ATP:L-rhamnulose 1-phosphotransferase
   C00002 + C00312 -> C00008 + C06441  (cytoplasm)
   Genes: rhaB

1482. 5-Formyltetrahydrofolate cyclo-ligase (ADP-forming)
   C00002 + C03479 -> C00009 + C00008 + C00445  (cytoplasm)
   Genes: folN

1483. ATP:shikimate 3-phosphotransferase
   C00002 + C00493 -> C00008 + C03175  (cytoplasm)
   Genes: aroK

1484. L-Rhamnose ketol-isomerase
   C00507 <-> C00861  (cytoplasm)
   Genes: rhaA

1485. ATP:L-rhamnulose 1-phosphotransferase
   C00002 + C00861 -> C00008 + C01131  (cytoplasm)
   Genes: rhaB

1486. ATP:4-amino-2-methyl-5-phosphomethylpyrimidine phosphotransferase
   C00002 + C04556 -> C00008 + C04752  (cytoplasm)
   Genes: thiD or pdxK

1487. di-trans,poly-cis-Decaprenyl-diphosphate:isopentenyl-diphosphate
   7 C00129 + C11356 -> 7 C00013 + C04574  (cytoplasm)
   Genes: uppS

Boundary reactions, extracellular, both ways: C00001; C00009; C00011; C00014; C00059; C00076; C00080; C00238; C00251; C00305; C01330; C14819.

Boundary reactions, extracellular, enters the system: C00007.

Boundary reactions, extracellular, leaves the system: C00013; C00020; C00022; C00025; C00026; C00032; C00033; C00034; C00037; C00038; C00041; C00042; C00047; C00048; C00049; C00055; C00058; C00062; C00064; C00065; C00070; C00073; C00074; C00077; C00078; C00082; C00086; C00088; C00089; C00093; C00095; C00097; C00099; C00103; C00105; C00106; C00114; C00116; C00120; C00121; C00122; C00123; C00124; C00133; C00135; C00137; C00140; C00144; C00147; C00148; C00149; C00152; C00158; C00159; C00160; C00163; C00164; C00169; C00175; C00181; C00182; C00183; C00184; C00185; C00186; C00188; C00189; C00191; C00197; C00204; C00208; C00212; C00214; C00216; C00217; C00242; C00243; C00244; C00245; C00247; C00253; C00255; C00257; C00259; C00262; C00267; C00270; C00275; C00283; C00291; C00294; C00299; C00327; C00329; C00333; C00334; C00345; C00346; C00352; C00364; C00366; C00378; C00380; C00385; C00387; C00392; C00407; C00469; C00475; C00487; C00491; C00492; C00497; C00504; C00506; C00507; C00530; C00532; C00536; C00541; C00552; C00559; C00588; C00601; C00631; C00636; C00645; C00668; C00703; C00719; C00721; C00725; C00740; C00794; C00818; C00855; C00864; C00879; C00881; C00919; C00946; C00988; C01005; C01019; C01040; C01081; C01083; C01181; C01367; C01368.

Boundary reactions, extracellular, leaves the system: C01413; C01419; C01451; C01487; C01610; C01697; C01722; C01742; C01762; C01801; C01835; C01879; C02086; C02323; C02350; C02353; C02354; C02355; C02466; C02532; C03031; C03044; C03089; C03104; C03570; C03619; C05123; C05332; C05345; C05402; C05776; C05822; C05945; C06186; C06193; C06228; C06231; C06232; C06369; C06468; C06696; C06697; C07597; C08240; C08275; C08325; C10172; C11145; C11458; C11459; C11546; C12147; C14179; C14818; cpd01048; cpd11575; cpd11577; cpd11578; cpd11579; cpd11580; cpd11581; cpd11582; cpd11583; cpd11584; cpd11585; cpd11586; cpd11587; cpd11588; cpd11589; cpd11590; cpd11591; cpd11592; cpd11593; cpd11595; cpd11596; cpd11597; cpd11598; cpd11599; cpd15471; cpd15585; C00079; C00898; C00134; C01613; C00246; C06892; cpd16500; C00810; C01769; C19891; C06153.

Boundary reactions, cytoplasm, enters the system: C00132.